tarmodel2 (hongzhonglu/AlphaGEM): Fructose and mannose metabolism
Organism: an organism or community that the file does not name
10 reactions and 16 genes.

reaction | equation | compartment | EC | gene rule | PMID
r_0323: D-sorbitol dehydrogenase (D-fructose producing) | D-glucitol + NAD → D-fructose + H+ + NADH | cytosol | 1.1.1.14 | A0A1D8PIM0 or A0A1D8PS45 or Q5A1B1 or A0A1D8PSF7 or A0A1D8PSE7 or A0A1D8PH67 or A0A1D8PQE3 or A0A1D8PUB4 or A0A1D8PSF7 or A0A1D8PNH7 | -
r_0691: L-sorbitol dehydrogenase (L-sorbose-producing) | L-glucitol + NAD → H+ + L-sorbose + NADH | cytosol | 1.1.1.14 | A0A1D8PIM0 or A0A1D8PS45 or Q5A1B1 or A0A1D8PSF7 or A0A1D8PSE7 or A0A1D8PH67 or A0A1D8PQE3 or A0A1D8PUB4 or A0A1D8PSF7 or A0A1D8PNH7 | -
r_0722: mannose-1-phosphate guanylyltransferase | D-mannose 1-phosphate + GTP + H+ → diphosphate + GDP-alpha-D-mannose | cytosol | 2.7.7.13 | Q5AL34 or O93827 | -
r_0902: phosphomannomutase | D-mannose 1-phosphate ⇌ D-mannose 6-phosphate | cytosol | 5.4.2.8 | P31353 | -
r_0723: mannose-6-phosphate isomerase | D-mannose 6-phosphate ⇌ D-fructose 6-phosphate | cytosol | 5.3.1.8 | P34948 | -
r_1797: fructose-1-phosphate kinase | ATP + D-fructose 1-phosphate → ADP + D-fructose 1,6-bisphosphate + H+ | cytosol | - | - | -
r_4245: 2-O-(6-phospho-alpha-D-mannosyl)-D-glycerate 6-phosphomannohydrolase | H2O + 2-O-(6-phospho-alpha-D-mannosyl)-D-glycerate → D-mannose 6-phosphate + D-Glycerate | vacuole | 3.2.1.24 | Q5AF38 | -
r_4246: Alpha-mannosidase (EC 3.2.1.24) (Alpha-D-mannoside mannohydrolase) | H2O + alpha-D-mannoside → alpha-D-mannopyranose + non glycosylated sugar acceptor | vacuole | 3.2.1.24 | Q5AF38 | -
r_4282: ATP:D-fructose-6-phosphate 2-phosphotransferase | ATP + beta-D-Fructose 6-phosphate → ADP + beta-D-fructose 2,6-bisphosphate + H+ | cytosol | 2.7.1.105, 3.1.3.46 | A0A1D8PCP7 | -
r_0448: fructose-2,6-bisphosphate 2-phosphatase | beta-D-fructose 2,6-bisphosphate + H2O → D-fructose 6-phosphate + phosphate | cytosol | 3.1.3.46 | A0A1D8PCP7 or Q5A340 | -